One subsystem of blankName (saracardoso/Metabolic_Models), a genome-scale metabolic model of Homo sapiens: 104 reactions and 138 genes.

1. MAR03998, EC 3.6.1.5, 3.6.1.6
   ADP + H2O -> AMP + H+ + Pi  (cytosol)
   Genes: ENTPD2 or ENTPD1 or ENTPD3 or CANT1 or ENTPD5 or ENTPD8 or ENTPD4 or ENTPD6
   Evidence: PMID 11278936
   Rhea 61437, 61436; KEGG R00122; MetaNetX MNXR96129 Closed in the default model.

2. MAR04000, EC 4.6.1.1, 4.6.1.2
   ATP -> cAMP + PPi  (cytosol)
   Genes: (GUCY1B1 and GUCY1A1) or GUCY2C or ADCY2 or GUCY2F or ADCY7 or ADCY4 or GUCY2D or ADCY3 or ADCY10 or GUCY1A2 or ADCY8 or NPR2 or ADCY9 or ADCY1 or NPR1 or ADCY5 or ADCY6
   Evidence: PMID 10966920, 15659711
   KEGG R00089; MetaNetX MNXR95444

3. MAR04014, EC 3.1.4.17
   cAMP + H2O -> AMP + H+  (cytosol)
   Genes: PDE4A or PDE8A or PDE6C or PDE4C or PDE10A or PDE8B or PDE4D or PDE1A or PDE1B or PDE11A or PDE6A or PDE6B or IL18BP or PDE5A or PDE6H or PDE3B or PDE1C or PDE6D or PDE9A or PDE7B or PDE3A or PDE4B or PDE6G or PDE2A or PDE7A
   Evidence: PMID 10441464, 11368177, 14604994, 17324123, 3007144
   KEGG R00191; MetaNetX MNXR95886 Closed in the default model.

4. MAR04002, EC 2.7.4.3
   2 ADP -> AMP + ATP  (cytosol)
   Genes: AK2 or AK6 or AK1 or AK7 or AK3 or AK5 or AK9 or AK4 or AK8 or TAF9
   Evidence: PMID 16798851, 1969292, 211388, 6182143, 6244157
   Rhea 12976, 12973; KEGG R00127; MetaNetX MNXR95450 Closed in the default model.

5. MAR04004, EC 2.7.4.3
   2 ADP -> AMP + ATP  (mitochondria)
   Genes: AK2 or AK6 or AK1 or AK7 or AK3 or AK5 or AK9 or AK4 or AK8 or TAF9
   Evidence: PMID 16798851, 1969292, 211388, 6182143, 6244157
   Rhea 12976, 12973; KEGG R00127; MetaNetX MNXR95450 Closed in the default model.

6. MAR04010, EC 3.1.3.5
   AMP + H2O -> adenosine + Pi  (cytosol)
   Genes: ACP3 or NT5C2 or NT5C1A or NT5C3A or NT5C or NT5E or NT5C3B or RBAK or NT5C1B or NT5M or NT5C1B-RDH14
   Evidence: PMID 1550832
   Rhea 29376, 29375; KEGG R00183; MetaNetX MNXR102037 Closed in the default model.

7. MAR04012, EC 2.7.1.20, 2.7.1.74
   adenosine + ATP -> ADP + AMP + H+  (cytosol)
   Genes: ADK or DCK
   Evidence: PMID 132087, 3030413, 6315069
   Rhea 20825, 20824; KEGG R00185; MetaNetX MNXR95456

8. MAR04481, EC 3.5.4.4
   adenosine + H2O -> inosine + NH3  (cytosol)
   Genes: ADA2 or ADA
   Evidence: PMID 15016824
   KEGG R01560; MetaNetX MNXR95432

9. MAR04574, EC 2.4.2.1
   inosine + Pi <-> hypoxanthine + ribose-1-phosphate  (cytosol)
   Genes: PNP
   Evidence: PMID 2301, 37803
   KEGG R01863; MetaNetX MNXR103347

10. MAR04418, EC 2.4.2.8
   IMP + PPi <-> hypoxanthine + PRPP  (cytosol)
   Genes: HPRT1
   Evidence: PMID 16861950
   KEGG R01132; MetaNetX MNXR100752

11. MAR04519, EC 1.17.1.4
   H2O + hypoxanthine + NAD+ -> H+ + NADH + xanthine  (cytosol)
   Genes: XDH
   Evidence: PMID 2713424, 8248161
   Rhea 24671, 24670; KEGG R01768; MetaNetX MNXR100747 Closed in the default model.

12. MAR04646, EC 1.17.1.4
   H2O + NAD+ + xanthine -> H+ + NADH + urate  (cytosol)
   Genes: XDH
   Evidence: PMID 11246119, 12632927
   Rhea 16670, 16669; KEGG R02103; MetaNetX MNXR105225 Closed in the default model.

13. MAR06602, EC 1.11.1.7
   H2O2 + urate -> alloxan + 2 H+ + urea  (cytosol)
   Genes: PRDX6 or EPX or PXDN or PXDNL or LPO
   Evidence: PMID 10600166
   MetaNetX MNXR103755 Closed in the default model.

14. MAR06611, EC 1.7.3.3
   H2O + O2 + urate <-> 5-hydroxyisourate + H2O2  (cytosol)
   Rhea 21371, 21368; KEGG R02106; MetaNetX MNXR105144

15. MAR06610
   5-hydroxyisourate + H2O -> allantoin + CO2  (cytosol)
   Evidence: PMID 8248161, 11342423

16. RE2591C, EC 2.5.1.18
   urate -> H+ + urate radical  (cytosol)
   Evidence: PMID 8325534 Closed in the default model.

17. MAR06605
   H2O + urate radical -> hydroxide + urate  (cytosol)
   Evidence: PMID 8325534 Closed in the default model.

18. MAR06606
   ascorbate + urate radical -> monodehydroascorbate + urate  (cytosol)
   Evidence: PMID 8325534 Closed in the default model.

19. MAR06607
   H2O + urate radical -> hydroxyl radical + urate  (cytosol) Closed in the default model.

20. MAR04649, EC 1.17.3.2
   H2O + O2 + xanthine -> H2O2 + urate  (cytosol)
   Genes: XDH
   Evidence: PMID 16087479, 1643670, 16756494, 18600557, 8343533
   Rhea 21133, 21132; KEGG R02107; MetaNetX MNXR105228

21. MAR04663, EC 2.4.2.1
   Pi + xanthosine <-> ribose-1-phosphate + xanthine  (cytosol)
   Genes: PNP
   Evidence: PMID 2301, 37803
   KEGG R02297; MetaNetX MNXR103349

22. MAR04651, EC 2.4.2.15, 2.4.2.1
   guanosine + Pi <-> guanine + ribose-1-phosphate  (cytosol)
   Genes: PNP
   Evidence: PMID 2301, 37803
   KEGG R02147; MetaNetX MNXR103345

23. MAR04452, EC 2.4.2.8
   GMP + PPi <-> guanine + PRPP  (cytosol)
   Genes: HPRT1
   Evidence: PMID 15178494, 17081813, 7402756
   KEGG R01229; MetaNetX MNXR100409

24. MAR04518, EC 3.5.4.3
   guanine + H2O -> NH3 + xanthine  (cytosol)
   Genes: GDA
   Evidence: PMID 10348987, 14342518, 16742482, 4821397, 4822729, 950009
   KEGG R01676; MetaNetX MNXR100464

25. MAR04664, EC 2.4.2.22
   PRPP + xanthine -> PPi + xanthosine-5-phosphate  (cytosol)
   Genes: HPRT1
   KEGG R02142

26. MAR04046, EC 6.3.5.2
   ATP + glutamine + H2O + xanthosine-5-phosphate -> AMP + glutamate + GMP + 2 H+ + PPi  (cytosol)
   Genes: GMPS
   Evidence: PMID 3436958, 6260205, 8089153
   Rhea 11681, 11680; KEGG R01231; MetaNetX MNXR100384

27. MAR04020, EC 2.7.4.8
   ADP + GDP <-> ATP + GMP  (cytosol)
   Genes: GUK1
   Evidence: PMID 8663313
   Rhea 20783, 20780; KEGG R00332; MetaNetX MNXR100144

28. MAR04419, EC 1.7.1.7
   GMP + H+ + NADPH -> IMP + NADP+ + NH3  (cytosol)
   Genes: GMPR2 or GMPR
   Evidence: PMID 12009299, 12669231
   KEGG R01134; MetaNetX MNXR100382 Closed in the default model.

29. MAR04038, EC 3.5.4.10
   FAICAR <-> H2O + IMP  (cytosol)
   Genes: ATIC
   Evidence: PMID 8567683, 9332377
   KEGG R01127; MetaNetX MNXR100783

30. MAR04040, EC 1.1.1.205
   H2O + IMP + NAD+ -> H+ + NADH + xanthosine-5-phosphate  (cytosol)
   Genes: IMPDH1 or IMPDH2
   Evidence: PMID 4371273
   KEGG R01130; MetaNetX MNXR100830

31. MAR04453, EC 6.3.4.1
   ATP + NH3 + xanthosine-5-phosphate -> AMP + GMP + H+ + PPi  (cytosol)
   Genes: GMPS
   Evidence: PMID 6260205, 6698284, 7559506, 7706277, 8089153
   KEGG R01230; MetaNetX MNXR100383

32. MAR04449, EC 3.1.3.5
   GMP + H2O -> guanosine + Pi  (cytosol)
   Genes: ACP3 or NT5C2 or NT5C1A or NT5C3A or NT5C or NT5E or NT5C3B or RBAK or NT5C1B or NT5M or NT5C1B-RDH14
   Evidence: PMID 10899995
   Rhea 27715, 27714; KEGG R01227; MetaNetX MNXR100381 Closed in the default model.

33. MAR04705, EC 3.1.3.5
   H2O + xanthosine-5-phosphate -> Pi + xanthosine  (cytosol)
   Genes: ACP3 or NT5C2 or NT5C1A or NT5C3A or NT5C or NT5E or NT5C3B or RBAK or NT5C1B or NT5M or NT5C1B-RDH14
   Evidence: PMID 11690631, 17405878, 6284244, 7999131
   KEGG R02719; MetaNetX MNXR102029 Closed in the default model.

34. MAR04042, EC 6.3.4.4
   aspartate + GTP + IMP -> adenylosuccinate + GDP + 2 H+ + Pi  (cytosol)
   Genes: ADSS2 or ADSS1
   Evidence: PMID 1592113
   KEGG R01135; MetaNetX MNXR95495

35. MAR04412, EC 4.3.2.2
   AMP + fumarate <-> adenylosuccinate  (cytosol)
   Genes: TNRC6B or ADSL
   Evidence: PMID 1872474
   KEGG R01083; MetaNetX MNXR95493

36. MAR04417, EC 3.1.3.5
   H2O + IMP -> inosine + Pi  (cytosol)
   Genes: ACP3 or NT5C2 or NT5C1A or NT5C3A or NT5C or NT5E or NT5C3B or RBAK or NT5C1B or NT5M or NT5C1B-RDH14
   Evidence: PMID 11690631, 7999131
   Rhea 27719, 27718; KEGG R01126; MetaNetX MNXR102030 Closed in the default model.

37. Insosine Kinase
   ATP + inosine -> ADP + H+ + IMP  (cytosol)
   Rhea 21141, 21140; MetaNetX MNXR100845 Closed in the default model.

38. MAR04603, EC 2.4.2.1, 2.4.2.4
   2-deoxy-D-ribose-1-phosphate + guanine <-> deoxyguanosine + Pi  (cytosol)
   Genes: TYMP or PNP
   Evidence: PMID 2301, 37803
   KEGG R01969; MetaNetX MNXR103346

39. MAR04600, EC 2.7.1.113
   ATP + deoxyguanosine -> ADP + dGMP + H+  (cytosol)
   Genes: DGUOK
   Evidence: PMID 15748706
   KEGG R01967; MetaNetX MNXR97323

40. MAR04602, EC 3.1.3.5
   dGMP + H2O -> deoxyguanosine + Pi  (cytosol)
   Genes: ACP3 or NT5C2 or NT5C1A or NT5C3A or NT5C or NT5E or NT5C3B or RBAK or NT5C1B or NT5M or NT5C1B-RDH14
   Evidence: PMID 11690631, 17405878, 6284244, 7999131
   KEGG R01968; MetaNetX MNXR102038 Closed in the default model.

41. MAR05353, EC 2.7.4.8
   ADP + dGDP <-> ATP + dGMP  (cytosol)
   Genes: GUK1
   Evidence: PMID 164875, 211390, 3024975, 4307347, 5552394
   Rhea 12700, 12697; KEGG R02090; MetaNetX MNXR97320

42. MAR04085, EC 2.4.2.7
   AMP + PPi <-> adenine + PRPP  (cytosol)
   Genes: APRT
   Evidence: PMID 6778226, 692402
   Rhea 16612, 16609; KEGG R00190; MetaNetX MNXR95482

43. MAR04695, EC 2.4.2.1, 2.4.2.4
   2-deoxy-D-ribose-1-phosphate + adenine <-> deoxyadenosine + Pi  (cytosol)
   Genes: TYMP or PNP
   Evidence: PMID 2301, 37803
   KEGG R02557; MetaNetX MNXR103344

44. MAR04694, EC 3.5.4.4
   deoxyadenosine + H2O -> deoxyinosine + NH3  (cytosol)
   Genes: ADA2 or ADA
   Evidence: PMID 12381379, 4625871, 9388
   KEGG R02556; MetaNetX MNXR97076

45. MAR04709, EC 2.4.2.1, 2.4.2.4
   2-deoxy-D-ribose-1-phosphate + hypoxanthine <-> deoxyinosine + Pi  (cytosol)
   Genes: TYMP or PNP
   Evidence: PMID 2301, 37803
   KEGG R02748; MetaNetX MNXR103348

46. MAR09797
   adenine + H2O -> hypoxanthine + NH3  (cytosol)
   KEGG R01244 Closed in the default model.

47. MAR04520, EC 1.17.3.2
   H2O + hypoxanthine + O2 -> H2O2 + xanthine  (cytosol)
   Genes: XDH
   Evidence: PMID 11993848, 1643670, 3010873, 8343533
   KEGG R01769; MetaNetX MNXR105229 Closed in the default model.

48. MAR04406, EC 2.4.2.14
   glutamine + H2O + PRPP -> 5-phosphoribosylamine + glutamate + PPi  (cytosol)
   Genes: PPAT
   Evidence: PMID 447621, 8380692
   Rhea 14907, 14905; KEGG R01072; MetaNetX MNXR100287

49. MAR04799, EC 6.3.4.13
   5-phosphoribosylamine + ATP + glycine -> ADP + GAR + H+ + Pi  (cytosol)
   Genes: GART
   Evidence: PMID 8299947
   KEGG R04144; MetaNetX MNXR103139

50. Adenosine Kinase
   adenosine + GTP -> AMP + GDP + H+  (cytosol)
   Evidence: PMID 16816105, 17403938
   Rhea 52533, 52532; MetaNetX MNXR95457 Closed in the default model.

51. Adenosine Kinase
   adenosine + dGTP -> AMP + dGDP + H+  (cytosol)
   Evidence: PMID 16816105, 17403938
   Rhea 52537, 52536; MetaNetX MNXR95458 Closed in the default model.

52. MAR04573, EC 2.7.1.40
   dGDP + H+ + PEP -> dGTP + pyruvate  (cytosol)
   Genes: PKM or PKLR
   Evidence: PMID 1009117, 7154942
   Rhea 30793, 30791; KEGG R01858; MetaNetX MNXR95613

53. MAR04570, EC 2.7.4.6
   ADP + dGTP -> ATP + dGDP  (cytosol)
   Genes: NME1-NME2 or NME3 or NME4 or NME5 or NME7 or NME6 or NME1 or NME2
   Evidence: PMID 11768308, 2546816, 2832402
   Rhea 27693, 27690; KEGG R01857; MetaNetX MNXR96118 Closed in the default model.

54. MAR04081, EC 3.1.3.5
   AMP + H2O -> adenosine + Pi  (extracellular)
   Genes: ACP3 or NT5C2 or NT5C1A or NT5C3A or NT5C or NT5E or NT5C3B or RBAK or NT5C1B or NT5M or NT5C1B-RDH14
   Evidence: PMID 1550832
   Rhea 29376, 29375; KEGG R00183; MetaNetX MNXR102037 Closed in the default model.

55. MAR04482, EC 3.5.4.4
   adenosine + H2O -> inosine + NH3  (extracellular)
   Genes: ADA2 or ADA
   Evidence: PMID 15016824
   KEGG R01560; MetaNetX MNXR95432

56. MAR04082, EC 3.1.3.5
   AMP + H2O -> adenosine + Pi  (mitochondria)
   Genes: ACP3 or NT5C2 or NT5C1A or NT5C3A or NT5C or NT5E or NT5C3B or RBAK or NT5C1B or NT5M or NT5C1B-RDH14
   Evidence: PMID 1550832
   Rhea 29376, 29375; KEGG R00183; MetaNetX MNXR102037 Closed in the default model.

57. MAR04022, EC 4.6.1.1, 4.6.1.2
   GTP -> cGMP + PPi  (cytosol)
   Genes: (GUCY1B1 and GUCY1A1) or GUCY2C or ADCY2 or GUCY2F or ADCY7 or ADCY4 or GUCY2D or ADCY3 or ADCY10 or GUCY1A2 or ADCY8 or NPR2 or ADCY9 or ADCY1 or NPR1 or ADCY5 or ADCY6
   Evidence: PMID 11952099
   KEGG R00434; MetaNetX MNXR100463

58. MAR04048, EC 3.1.4.17, 3.1.4.35
   cGMP + H2O -> GMP + H+  (cytosol)
   Genes: PDE4A or PDE8A or PDE6C or PDE4C or PDE10A or PDE8B or PDE4D or PDE1A or PDE1B or PDE11A or PDE6A or PDE6B or IL18BP or PDE5A or PDE6H or PDE3B or PDE1C or PDE6D or PDE9A or PDE7B or PDE3A or PDE4B or PDE6G or PDE2A or PDE7A
   Evidence: PMID 14604994
   KEGG R01234; MetaNetX MNXR100078 Closed in the default model.

59. MAR04080, EC 3.5.4.17, 3.5.4.6
   AMP + H2O -> IMP + NH3  (cytosol)
   Genes: AMPD2 or AMPD1 or AMPD3
   Evidence: PMID 12482028, 7034783
   KEGG R00181; MetaNetX MNXR95824 Closed in the default model.

60. MAR04086, EC 2.4.2.7
   AMP + PPi <-> adenine + PRPP  (extracellular)
   Genes: APRT
   Evidence: PMID 6778226, 692402
   Rhea 16612, 16609; KEGG R00190; MetaNetX MNXR95482

61. MAR04134, EC 3.6.1.5, 3.6.1.6, 3.6.1.42
   GDP + H2O -> GMP + H+ + Pi  (extracellular)
   Genes: ENTPD2 or ENTPD1 or ENTPD3 or CANT1 or ENTPD5 or ENTPD8 or ENTPD4 or ENTPD6
   Evidence: PMID 8529670
   Rhea 22157, 22156; KEGG R00328; MetaNetX MNXR101928

62. MAR04450, EC 3.1.3.5
   GMP + H2O -> guanosine + Pi  (extracellular)
   Genes: ACP3 or NT5C2 or NT5C1A or NT5C3A or NT5C or NT5E or NT5C3B or RBAK or NT5C1B or NT5M or NT5C1B-RDH14
   Evidence: PMID 10899995
   Rhea 27715, 27714; KEGG R01227; MetaNetX MNXR100381

63. MAR04135, EC 2.7.4.8
   ADP + GDP <-> ATP + GMP  (mitochondria)
   Genes: GUK1
   Evidence: PMID 8663313
   Rhea 20783, 20780; KEGG R00332; MetaNetX MNXR100144

64. MAR04451, EC 2.7.1.73
   ADP + GMP + H+ -> ATP + guanosine  (mitochondria)
   Rhea 27712, 27710; KEGG R01228; MetaNetX MNXR100432

65. MAR04168, EC 3.6.1.19, 3.6.1.8
   GTP + H2O -> GMP + H+ + PPi  (cytosol)
   Genes: ITPA
   Evidence: PMID 11278832, 4310599
   Rhea 29392, 29391; KEGG R00426; MetaNetX MNXR102052

66. MAR04171, EC 2.7.1.40
   GDP + H+ + PEP -> GTP + pyruvate  (cytosol)
   Genes: PKM or PKLR
   Evidence: PMID 1009117, 7154942
   Rhea 30297, 30295; KEGG R00430; MetaNetX MNXR100460 Closed in the default model.

67. MAR04290, EC 3.6.1.5
   H2O + ITP -> H+ + IDP + Pi  (extracellular)
   Genes: ENTPD1 or ENTPD3 or ENTPD8
   Evidence: PMID 15652174, 16752921, 17095758
   Rhea 28331, 28330; KEGG R00719; MetaNetX MNXR100892 Closed in the default model.

68. MAR04486, EC 2.7.1.1
   glucose + ITP -> glucose-6-phosphate + H+ + IDP  (cytosol)
   Genes: HKDC1 or HK1 or HK2 or HK3
   Evidence: PMID 16906315, 7061426, 7150652, 8717435
   KEGG R00725; MetaNetX MNXR105324 Closed in the default model.

69. MAR04291, EC 2.7.4.6
   ADP + ITP <-> ATP + IDP  (cytosol)
   Genes: NME1-NME2 or NME3 or NME4 or NME5 or NME7 or NME6 or NME1 or NME2
   Evidence: PMID 11768308
   Rhea 30350, 30347; KEGG R00722; MetaNetX MNXR101941

70. MAR04488, EC 2.7.1.1
   fructose + ITP -> fructose-6-phosphate + H+ + IDP  (cytosol)
   Genes: HKDC1 or HK1 or HK2 or HK3
   Evidence: PMID 16906315, 7061426, 7150652, 8717435
   KEGG R00876; MetaNetX MNXR105326 Closed in the default model.

71. MAR04492, EC 2.7.1.1
   ITP + mannose -> H+ + IDP + mannose-6-phosphate  (cytosol)
   Genes: HKDC1 or HK1 or HK2 or HK3
   Evidence: PMID 16906315, 7061426, 7150652, 8717435
   KEGG R01327; MetaNetX MNXR105328 Closed in the default model.

72. MAR04495, EC 2.7.1.1
   glucosamine + ITP -> glucosamine-6-phosphate + H+ + IDP  (cytosol)
   Genes: HKDC1 or HK1 or HK2 or HK3
   Evidence: PMID 16906315, 7061426, 7150652, 8717435
   KEGG R01964; MetaNetX MNXR105330

73. MAR04611, EC 1.17.4.1
   ATP + thioredoxin -> dATP + H2O + oxidized thioredoxin  (cytosol)
   Genes: (RRM2B and TXN2 and RRM1 and RRM2) or (RRM2B and TXN and RRM1 and RRM2)
   Evidence: PMID 6121703, 8074691
   KEGG R02014; MetaNetX MNXR104060, MNXR104070 Closed in the default model.

74. MAR04487, EC 2.7.1.1
   dATP + glucose -> dADP + glucose-6-phosphate + H+  (cytosol)
   Genes: HKDC1 or HK1 or HK2 or HK3
   Evidence: PMID 16906315, 7061426, 7150652, 8717435
   KEGG R01139; MetaNetX MNXR105325 Closed in the default model.

75. MAR04421, EC 2.7.1.40
   dADP + H+ + PEP -> dATP + pyruvate  (cytosol)
   Genes: PKM or PKLR
   Evidence: PMID 1009117, 7154942
   Rhea 30729, 30727; KEGG R01138; MetaNetX MNXR97145 Closed in the default model.

76. MAR04489, EC 2.7.1.1
   dATP + fructose -> dADP + fructose-6-phosphate + H+  (cytosol)
   Genes: HKDC1 or HK1 or HK2 or HK3
   Evidence: PMID 16906315, 7061426, 7150652, 8717435
   KEGG R01140; MetaNetX MNXR105327 Closed in the default model.

77. MAR04480, EC 2.7.4.11, 2.7.4.3
   ADP + dADP -> ATP + dAMP  (cytosol)
   Genes: AK2 or ACADVL or AK6 or ACOX3 or AK1 or ACADM or AK7 or AK3 or ACAD8 or AK5 or AK9 or AK4 or AK8 or ACAD9
   Evidence: PMID 11768308
   Rhea 23103, 23100; KEGG R01547; MetaNetX MNXR96117 Closed in the default model.

78. MAR04632, EC 3.1.3.5
   dAMP + H2O -> deoxyadenosine + Pi  (cytosol)
   Genes: ACP3 or NT5C2 or NT5C1A or NT5C3A or NT5C or NT5E or NT5C3B or RBAK or NT5C1B or NT5M or NT5C1B-RDH14
   Evidence: PMID 11690631, 17405878, 6284244, 7999131
   KEGG R02088; MetaNetX MNXR102036 Closed in the default model.

79. MAR04493, EC 2.7.1.1
   dATP + mannose -> dADP + H+ + mannose-6-phosphate  (cytosol)
   Genes: HKDC1 or HK1 or HK2 or HK3
   Evidence: PMID 16906315, 7061426, 7150652, 8717435
   KEGG R01330; MetaNetX MNXR105329 Closed in the default model.

80. MAR04496, EC 2.7.1.1
   dATP + glucosamine -> dADP + glucosamine-6-phosphate + H+  (cytosol)
   Genes: HKDC1 or HK1 or HK2 or HK3
   Evidence: PMID 16906315, 7061426, 7150652, 8717435
   KEGG R01965; MetaNetX MNXR105331 Closed in the default model.

81. MAR04044, EC 2.7.4.6
   ADP + dATP -> ATP + dADP  (cytosol)
   Genes: NME1-NME2 or NME3 or NME4 or NME5 or NME7 or NME6 or NME1 or NME2
   Evidence: PMID 11768308
   Rhea 27677, 27674; KEGG R01137; MetaNetX MNXR101940 Closed in the default model.

82. MAR04612, EC 1.17.4.1
   ADP + thioredoxin -> dADP + H2O + oxidized thioredoxin  (cytosol)
   Genes: (RRM2B and TXN2 and RRM1 and RRM2) or (RRM2B and TXN and RRM1 and RRM2)
   Evidence: PMID 6121703, 8074691
   KEGG R02017; MetaNetX MNXR104060

83. MAR04614, EC 1.17.4.1
   GTP + thioredoxin -> dGTP + H2O + oxidized thioredoxin  (cytosol)
   Genes: (RRM2B and TXN2 and RRM1 and RRM2) or (RRM2B and TXN and RRM1 and RRM2)
   Evidence: PMID 6121703, 8074691
   KEGG R02020; MetaNetX MNXR104060, MNXR104073 Closed in the default model.

84. MAR04615, EC 1.17.4.1
   GDP + thioredoxin -> dGDP + H2O + oxidized thioredoxin  (cytosol)
   Genes: (RRM2B and TXN2 and RRM1 and RRM2) or (RRM2B and TXN and RRM1 and RRM2)
   Evidence: PMID 6121703, 8074691
   KEGG R02019; MetaNetX MNXR104060, MNXR104062 Closed in the default model.

85. MAR04617, EC 1.17.4.1
   CTP + thioredoxin -> dCTP + H2O + oxidized thioredoxin  (cytosol)
   Genes: (RRM2B and TXN2 and RRM1 and RRM2) or (RRM2B and TXN and RRM1 and RRM2)
   Evidence: PMID 6121703, 8074691
   KEGG R02022; MetaNetX MNXR104060, MNXR104076 Closed in the default model.

86. MAR04618, EC 1.17.4.1
   thioredoxin + UTP -> dUTP + H2O + oxidized thioredoxin  (cytosol)
   Genes: (RRM2B and TXN2 and RRM1 and RRM2) or (RRM2B and TXN and RRM1 and RRM2)
   Evidence: PMID 6121703, 8074691
   KEGG R02023; MetaNetX MNXR104060, MNXR104079 Closed in the default model.

87. MAR04619, EC 1.17.4.1
   CDP + thioredoxin -> dCDP + H2O + oxidized thioredoxin  (cytosol)
   Genes: (RRM2B and TXN2 and RRM1 and RRM2) or (RRM2B and TXN and RRM1 and RRM2)
   Evidence: PMID 6121703, 8074691
   KEGG R02024; MetaNetX MNXR104060, MNXR104064 Closed in the default model.

88. MAR04621, EC 1.17.4.1
   thioredoxin + UDP -> dUDP + H2O + oxidized thioredoxin  (cytosol)
   Genes: (RRM2B and TXN2 and RRM1 and RRM2) or (RRM2B and TXN and RRM1 and RRM2)
   Evidence: PMID 6121703, 8074691
   KEGG R02018; MetaNetX MNXR104060, MNXR104066 Closed in the default model.

89. MAR04804, EC 4.1.1.21
   5-phosphoribosyl-4-carboxy-5-aminoimidazole + H+ <-> AIR + CO2  (cytosol)
   Genes: PAICS
   Evidence: PMID 4772278
   KEGG R04209; MetaNetX MNXR108735, MNXR95646

90. MAR04808, EC 6.3.5.3
   ATP + glutamine + H2O + N-formyl-GAR -> 5-phosphoribosylformylglycinamidine + ADP + glutamate + H+ + Pi  (cytosol)
   Genes: PFAS
   Evidence: PMID 6722784
   KEGG R04463; MetaNetX MNXR103165, MNXR108904

91. MAR04802, EC 6.3.3.1
   5-phosphoribosylformylglycinamidine + ATP -> ADP + AIR + 2 H+ + Pi  (cytosol)
   Genes: GART
   Evidence: PMID 4084560
   KEGG R04208; MetaNetX MNXR103157, MNXR108734

92. MAR04810, EC 6.3.2.6
   5-phosphoribosyl-4-carboxy-5-aminoimidazole + aspartate + ATP -> ADP + H+ + Pi + SAICAR  (cytosol)
   Genes: PAICS
   Evidence: PMID 17224163
   KEGG R04591; MetaNetX MNXR103158, MNXR108987

93. MAR04812, EC 4.3.2.2
   AICAR + fumarate <-> SAICAR  (cytosol)
   Genes: TNRC6B or ADSL
   Evidence: PMID 1872474
   KEGG R04559; MetaNetX MNXR108966, MNXR95494

94. MAR04814, EC 2.1.2.3
   10-formyl-THF + AICAR <-> FAICAR + THF  (cytosol)
   Genes: ATIC
   Evidence: PMID 11381136
   KEGG R04560; MetaNetX MNXR95639

95. MAR05301, EC 2.7.1.48
   GTP + uridine -> GDP + H+ + UMP  (cytosol)
   Genes: UCK1 or UCK2 or UCKL1
   Rhea 27651, 27650; KEGG R00968; MetaNetX MNXR105163

96. MAR06603, EC 1.11.1.7
   H2O2 + urate -> alloxan + 2 H+ + urea  (extracellular)
   Genes: PRDX6 or EPX or PXDN or PXDNL or LPO
   Evidence: PMID 10600166
   MetaNetX MNXR103755 Closed in the default model.

97. MAR07144, EC 3.6.1.13, 3.6.1.53
   ADP-ribose + H2O -> AMP + 2 H+ + ribose-5-phosphate  (cytosol)
   Genes: TRPM2 or NUDT5 or ADPRM or NUDT9
   KEGG R01054; MetaNetX MNXR106807, MNXR95480

98. MAR08755, EC 1.17.3.2
   H2O + hypoxanthine + O2 -> H2O2 + xanthine  (peroxisome)
   Genes: XDH
   KEGG R01769; MetaNetX MNXR105229 Closed in the default model.

99. MAR04648, EC 1.17.1.4
   H2O + NAD+ + xanthine -> H+ + NADH + urate  (peroxisome)
   Genes: XDH
   Evidence: PMID 11246119, 12632927
   Rhea 16670, 16669; KEGG R02103; MetaNetX MNXR105225 Closed in the default model.

100. MAR04650, EC 1.17.3.2
   H2O + O2 + xanthine -> H2O2 + urate  (peroxisome)
   Genes: XDH
   Evidence: PMID 16087479, 1643670, 16756494, 18600557, 8343533
   Rhea 21133, 21132; KEGG R02107; MetaNetX MNXR105228 Closed in the default model.

101. MAR04016, EC 2.7.4.6
   ADP + GTP -> ATP + GDP  (cytosol)
   Genes: NME1-NME2 or NME3 or NME4 or NME5 or NME7 or NME6 or NME1 or NME2
   Evidence: PMID 11768308
   Rhea 27689, 27686; KEGG R00330; MetaNetX MNXR96119 Closed in the default model.

102. MAR04018, EC 2.7.4.6
   ADP + GTP -> ATP + GDP  (mitochondria)
   Genes: NME1-NME2 or NME3 or NME4 or NME5 or NME7 or NME6 or NME1 or NME2
   Evidence: PMID 11768308
   Rhea 27689, 27686; KEGG R00330; MetaNetX MNXR96119 Closed in the default model.

103. MAR04420, EC 2.7.4.6
   ADP + dATP -> ATP + dADP  (mitochondria)
   Genes: NME1-NME2 or NME3 or NME4 or NME5 or NME7 or NME6 or NME1 or NME2
   Evidence: PMID 11768308
   Rhea 27676, 27674; KEGG R01137; MetaNetX MNXR101940

104. MAR04572, EC 2.7.4.6
   ADP + dGTP -> ATP + dGDP  (mitochondria)
   Genes: NME1-NME2 or NME3 or NME4 or NME5 or NME7 or NME6 or NME1 or NME2
   Evidence: PMID 11768308, 2546816, 2832402
   Rhea 27692, 27690; KEGG R01857; MetaNetX MNXR96118

Subsystem: Purine metabolism